incomplete reductive TCA cycle in Phenylobacterium zucineum
Subsystem of Phenylobacterium-zucineum (paromita98/RECONSTRUCTION-OF-GENOME-SCALE-METABOLIC-MODEL), a genome-scale metabolic model of Phenylobacterium zucineum. It holds 15 reactions and 9 genes.

reaction | equation | compartment | EC | gene rule | PMID
(S)-malate:NAD+ oxidoreductase | NAD + L-Malate <=> H+ + NADH + Oxaloacetate | cytosol | 1.1.1.37 | NC_011144_1_141459_142436 | -
(S)-malate hydro-lyase (fumarate-forming) | L-Malate <=> H2O + Fumarate | cytosol | 4.2.1.2 | NC_011143_1_83157_81904 or NC_011144_1_864980_863595 | -
fumarate reductase | Fumarate + Menaquinol 8 => Succinate + Menaquinone 8 | cytosol | 1.3.5.1 | NC_011144_1_209080_210864 or NC_011144_1_210980_211666 | -
Succinate:CoA ligase (ADP-forming) | ATP + CoA + Succinate <=> ADP + Phosphate + Succinyl-CoA | cytosol | 6.2.1.5 | NC_011144_1_146943_148133 and NC_011144_1_148147_149016 | -
2-oxoglutarate synthase | CO2 + H+ + Succinyl-CoA + 2 Reducedferredoxin <=> 2-Oxoglutarate + CoA + 2 Oxidizedferredoxin | cytosol | 1.2.7.3, 1.2.7.9 | - | -
pyruvate ferredoxin oxidoreductase | CO2 + H+ + Acetyl-CoA + 2 Reducedferredoxin <=> Pyruvate + CoA + 2 Oxidizedferredoxin | cytosol | 1.2.7.1 | NC_011143_1_150531_147004 | -
Pyruvate:carbon-dioxide ligase (ADP-forming) | Pyruvate + ATP + H2CO3 => H+ + ADP + Phosphate + Oxaloacetate | cytosol | 6.4.1.1 | - | -
PDH2 | Pyruvate + 2 H+ + CoA + FMN => CO2 + Acetyl-CoA + FMNH2 | cytosol | 1.2.7.1, 1.2.7.2 | NC_011143_1_150531_147004 | -
2-oxobutanoate:ferredoxin 2-oxidoreductase (CoA-propionylating) | CoA + 2-Oxobutyrate + 2 Oxidizedferredoxin => CO2 + H+ + Propionyl-CoA + 2 Reducedferredoxin | cytosol | 1.2.7.1, 1.2.7.2 | NC_011143_1_152182_150575 | -
fumarate reductase complex (i.e. FRD, involved in anaerobic respiration, repressed in aerobic respiration) | Succinate + Ubiquinone-8 => Fumarate + Ubiquinol-8 | cytosol | 1.3.5.1 | NC_011144_1_209080_210864 or NC_011144_1_210980_211666 | -
fumarate reductase | Fumarate + 2-Demethylmenaquinol 8 => Succinate + 2-Demethylmenaquinone 8 | cytosol | 1.3.5.1 | NC_011144_1_209080_210864 or NC_011144_1_210980_211666 | -
Succinic dehydrogenase | Succinate + Ubiquinone-6 => Fumarate + Ubiquinol-6 | cytosol | 1.3.5.1 | NC_011144_1_209080_210864 or NC_011144_1_210980_211666 | -
succinate dehydrogenase (menaquinol 7:0 proton) | Fumarate [cytosol] + mql7 [extracellular space] <=> Succinate [cytosol] + Menaquinone 7 [extracellular space] | several | 1.3.5.1 | NC_011144_1_209080_210864 or NC_011144_1_210980_211666 | -
succinate dehydrogenase (methylmenaquinol 7: 0proton) | Fumarate [cytosol] + methymenaquinol 7 [extracellular space] => Succinate [cytosol] + methylmenaquinone 7 [extracellular space] | several | 1.3.5.1 | NC_011144_1_209080_210864 or NC_011144_1_210980_211666 | -
Itaconate:CoA ligase (ADP-forming) | H+ + ATP + CoA + Itaconate <=> ADP + Phosphate + Itaconyl-CoA | cytosol | 6.2.1.5 | NC_011144_1_146943_148133 and NC_011144_1_148147_149016 | -